ABC transporters - Paraburkholderia phytofirmans OLGA172
KEGG pathway buz02010
Organism: Paraburkholderia phytofirmans OLGA172 (Prokaryotes > Bacteria > Betaproteobacteria > Paraburkholderia)
Genes are placed on KEGG's reference pathway by orthology. The organism may not use every step.
Class: Environmental Information Processing > Membrane transport

The ATP-binding cassette (ABC) transporters form one of the largest known protein families, and are widespread in bacteria, archaea, and eukaryotes. They couple ATP hydrolysis to active transport of a wide variety of substrates such as ions, sugars, lipids, sterols, peptides, proteins, and drugs. The structure of a prokaryotic ABC transporter usually consists of three components; typically two integral membrane proteins each having six transmembrane segments, two peripheral proteins that bind and hydrolyze ATP, and a periplasmic (or lipoprotein) substrate-binding protein. Many of the genes for the three components form operons as in fact observed in many bacterial and archaeal genomes. On the other hand, in a typical eukaryotic ABC transporter, the membrane spanning protein and the ATP-binding protein are fused, forming a multi-domain protein with the membrane-spanning domain (MSD) and the nucleotide-binding domain (NBD).

Interactions and regulation (reference wiring, genes placed by orthology):
Key: -> activation, -| inhibition, => induced expression, =| repressed expression, --- binding, -+- dissociation, ..> indirect effect, -/- lost interaction, ... state change.
Sulfate/Thiosulfate is linked to the complex of AYM40_09315 [cysA] + AYM40_09310 [cysW] + AYM40_09305 [cysU] (relation type not given)
Orthophosphate is linked to the complex of AYM40_14405 [pstB] + pstA + pstC + AYM40_14420 [pstS] (relation type not given)
L-Lysine/L-Arginine/L-Ornithine is linked to the complex of AYM40_06425 [argT] group (AYM40_06425 [argT], AYM40_15785 [argT], AYM40_32335 [argT], AYM40_00210 [argT], AYM40_31350 [argT], AYM40_34900 [argT], AYM40_32310 [argT]) + AYM40_04170 [hisQ] group (AYM40_04170 [hisQ], AYM40_06370 [hisQ], AYM40_15790 [hisQ], AYM40_32305 [hisQ]) + AYM40_04165 [hisM] group (AYM40_04165 [hisM], AYM40_06375 [hisM], AYM40_15795 [hisM], AYM40_32300 [hisM]) + AYM40_04160 [hisP] group (AYM40_04160 [hisP], AYM40_15680 [hisP], AYM40_06380 [hisP], AYM40_15800 [hisP], AYM40_32295 [hisP]) (relation type not given)
Orthophosphoric monoester is linked to the complex of AYM40_31125 [phnC] + AYM40_31135 [phnE] + AYM40_31130 [phnD] (relation type not given)
L-Histidine is linked to the complex of AYM40_04160 [hisP] group + AYM40_04170 [hisQ] group + AYM40_04165 [hisM] group (relation type not given)
Lipopolysaccharide is linked to the complex of AYM40_03110 [wzt] + AYM40_03105 [wzm] (relation type not given)
Taurine is linked to the complex of tauB + AYM40_15960 [tauC] + tauA (relation type not given)
Alkanesulfonate is linked to the complex of AYM40_11650 [ssuB] group (AYM40_11650 [ssuB], AYM40_07850 [ssuB], AYM40_21400 [ssuB], AYM40_11400 [ssuB], AYM40_22650 [ssuB]) + AYM40_11655 [ssuC] group (AYM40_11655 [ssuC], AYM40_07855 [ssuC], AYM40_07860 [ssuC], AYM40_21405 [ssuC], AYM40_11395 [ssuC], AYM40_22645 [ssuC]) + AYM40_35550 [ssuA] group (AYM40_35550 [ssuA], AYM40_07865 [ssuA], AYM40_21395 [ssuA], AYM40_22655 [ssuA], AYM40_11405 [ssuA], AYM40_05435 [ssuA], AYM40_22670 [ssuA]) (relation type not given)
L-Glutamate/L-Aspartate is linked to the complex of artP + AYM40_17525 [gltJ] + AYM40_17520 [gltK] + AYM40_17530 [gltI] (relation type not given)
Octopine/Nopaline is linked to the complex of AYM40_24310 [occP] + AYM40_24300 [occQ]/AYM40_15690 [occQ] + AYM40_15685 [occM]/AYM40_24305 [occM] + AYM40_24295 [occT]/AYM40_15710 [occT] (relation type not given)
Spermidine/Putrescine is linked to the complex of AYM40_12235 [potA] + AYM40_12240 [potB] + AYM40_12245 [potC] + AYM40_12250 [potD] (relation type not given)
Fe3+ is linked to the complex of AYM40_24255 [afuC] + AYM40_24260 [afuB] + AYM40_24265 [afuA] (relation type not given)
Molybdate is linked to the complex of AYM40_27370 [modC] + AYM40_09570 [modA]/AYM40_27365 [modA] (relation type not given)
L-Cystine is linked to the complex of AYM40_13775 [tcyC] + AYM40_11735 [tcyB]/AYM40_13780 [tcyB] + AYM40_11730 [tcyA]/AYM40_13785 [tcyA] (relation type not given)
Lipoprotein is linked to the complex of AYM40_13300 [lolD] + AYM40_13305 [lolC_E_F] (relation type not given)
Putrescine is linked to the complex of AYM40_08850 [potI]/AYM40_28885 [potI] + AYM40_08840 [potG]/AYM40_28875 [potG] + AYM40_08835 [potF]/AYM40_32650 [potF]/AYM40_28870 [potF] + AYM40_08845 [potH]/AYM40_28880 [potH] (relation type not given)
2-Aminoethylphosphonate is linked to the complex of AYM40_24075 [phnV] + AYM40_24065 [phnT] + AYM40_24060 [phnS] + AYM40_24070 [phnU] (relation type not given)
Lipopolysaccharide is linked to the complex of AYM40_01725 [lptB] + AYM40_03680 [lptG] + AYM40_03685 [lptF] (relation type not given)
Maltose/Maltodextrin is linked to AYM40_16875 [malK]/AYM40_03920 [msmX]/AYM40_34035 [msmX] (relation type not given)
Betaine/Choline/L-Proline is linked to the complex of AYM40_25720 [proV] + AYM40_25725 [proW] + AYM40_25870 [proX]/AYM40_25735 [proX] (relation type not given)
Galactose oligosaccharide/Cyclomaltodextrin/Maltodextrin is linked to AYM40_16875 [malK]/AYM40_03920 [msmX]/AYM40_34035 [msmX] (relation type not given)
L-Valine/L-Leucine/L-Isoleucine is linked to the complex of livF group (livF, AYM40_05790 [livF], AYM40_14225 [livF], AYM40_16290 [livF], AYM40_20100 [livF], AYM40_20140 [livF], AYM40_31825 [livF]) + livG group (livG, AYM40_14235 [livG], AYM40_05795 [livG], AYM40_20105 [livG], AYM40_14230 [livG], AYM40_31830 [livG], AYM40_16295 [livG], AYM40_20145 [livG]) + AYM40_31835 [livH] group (AYM40_31835 [livH], AYM40_14235 [livG], AYM40_05795 [livG], AYM40_20105 [livG], AYM40_16300 [livM], AYM40_20125 [livM], AYM40_25700 [livM]) + AYM40_14240 [livH] group (AYM40_14240 [livH], AYM40_05800 [livH], AYM40_25705 [livH], AYM40_31835 [livH], AYM40_16305 [livH], AYM40_20110 [livH], AYM40_20130 [livH]) + AYM40_00670 [livK] group (AYM40_00670 [livK], AYM40_05805 [livK], AYM40_01120 [livK], AYM40_25685 [livK], AYM40_06325 [livK], AYM40_31805 [livK], AYM40_16310 [livK], AYM40_27120 [livK], AYM40_19995 [livK], AYM40_20115 [livK], AYM40_03635 [livK], AYM40_05150 [livK], AYM40_20135 [livK], AYM40_16580 [livK]) (relation type not given)
Melibiose/Raffinose/Isomaltotriose is linked to AYM40_03920 [msmX]/AYM40_34035 [msmX] (relation type not given)
Mannitol/D-Sorbitol is linked to the complex of AYM40_16875 [malK]/AYM40_03920 [msmX]/AYM40_34035 [msmX] + AYM40_16885 [smoG] + AYM40_16890 [smoF] + AYM40_16895 [smoE] (relation type not given)
D-Methionine is linked to the complex of AYM40_15065 [metN] + AYM40_15060 [metI] + AYM40_15055 [metQ]/AYM40_01515 [metQ]/AYM40_15920 [metQ] (relation type not given)
Urea is linked to the complex of AYM40_03565 [urtE] + AYM40_03570 [urtD] + AYM40_03575 [urtC] + AYM40_03580 [urtB] + AYM40_03585 [urtA] (relation type not given)
Sucrose/Maltose/alpha,alpha-Trehalose is linked to AYM40_03920 [msmX]/AYM40_34035 [msmX] (relation type not given)
Oligopeptide is linked to the complex of AYM40_31665 [oppF] + oppD + AYM40_31655 [oppC] + oppB + AYM40_31645 [oppA] (relation type not given)
Dipeptide/Heme/5-Aminolevulinate is linked to the complex of AYM40_19355 [dppF] + dppD + AYM40_19365 [dppC] + AYM40_19370 [dppB] + AYM40_01045 [dppA]/AYM40_19375 [dppA]/AYM40_19380 [dppA] (relation type not given)
alpha,alpha-Trehalose/Maltose is linked to AYM40_16875 [malK] (relation type not given)
Cellobiose is linked to AYM40_03920 [msmX]/AYM40_34035 [msmX] (relation type not given)
alpha-1,5-L-Arabinobiose/alpha-1,5-L-Arabinotriose/alpha-1,5-L-Arabinotetraose is linked to AYM40_03920 [msmX]/AYM40_34035 [msmX] (relation type not given)
Chitobiose is linked to AYM40_03920 [msmX]/AYM40_34035 [msmX] (relation type not given)
Phospholipid is linked to the complex of AYM40_01165 [mlaF]/AYM40_18645 [mlaF] + AYM40_01160 [mlaE]/AYM40_18640 [mlaE] + AYM40_23695 [mlaC]/AYM40_18625 [mlaC]/AYM40_35455 [mlaC] + AYM40_01170 [mlaD]/AYM40_18635 [mlaD] + AYM40_18620 [mlaB] (relation type not given)
D-Glucose/D-Mannose is linked to the complex of AYM40_03920 [msmX]/AYM40_34035 [msmX] + AYM40_03915 [gtsC] + AYM40_03910 [gtsB] + AYM40_03905 [gtsA] (relation type not given)
Adenosine/Inosine/Uridine is linked to the complex of AYM40_08805 [bmpA]/AYM40_13595 [bmpA] + AYM40_08800 [nupC] + AYM40_08790 [nupA] + AYM40_08795 [nupB] (relation type not given)
L-Arabinose is linked to the complex of araG + araH + AYM40_17750 [araF] (relation type not given)
AI-2/D-Ribose/D-Xylose is linked to the complex of AYM40_11915 [rbsC]/AYM40_29010 [rbsA]/AYM40_32460 [rbsA] + AYM40_29000 [rbsC] group (AYM40_29000 [rbsC], AYM40_29005 [rbsC], AYM40_32455 [rbsC], AYM40_30855 [rbsC], AYM40_11920 [rbsC], AYM40_11915 [rbsC]) + AYM40_09045 [rbsB] group (AYM40_09045 [rbsB], AYM40_29015 [rbsB], AYM40_29295 [rbsB], AYM40_32450 [rbsB], AYM40_30865 [rbsB], AYM40_11910 [rbsB], AYM40_21835 [rbsB], AYM40_22885 [rbsB]) (relation type not given)
D-Fructose is linked to the complex of AYM40_30895 [frcA] + AYM40_30890 [frcC] + AYM40_30885 [frcB] (relation type not given)
sn-Glycerol 3-phosphate is linked to the complex of AYM40_18350 [ugpC] + AYM40_18345 [ugpE] + AYM40_18340 [ugpA] + AYM40_18335 [ugpB] (relation type not given)

Genes:
AYM40_09300: sulfate transporter subunit [K23163]
AYM40_09305: sulfate transporter [K02046]
AYM40_09310: sulfate ABC transporter permease [K02047]
AYM40_09315: sulfate ABC transporter ATP-binding protein [K02045; EC 7.3.2.3]
tauA (AYM40_15950): taurine ABC transporter substrate-binding protein [K15551]
AYM40_15960: taurine ABC transporter permease [K15552]
tauB (AYM40_15955): taurine transporter ATP-binding subunit [K10831; EC 7.6.2.7]
AYM40_35550: sulfonate ABC transporter substrate-binding protein [K15553]
AYM40_07865: nitrate ABC transporter substrate-binding protein [K15553]
AYM40_21395: sulfonate ABC transporter substrate-binding protein [K15553]
AYM40_22655: nitrate ABC transporter substrate-binding protein [K15553]
AYM40_11405: ABC transporter substrate-binding protein [K15553]
AYM40_05435: ABC transporter substrate-binding protein [K15553]
AYM40_22670: nitrate ABC transporter substrate-binding protein [K15553]
AYM40_11655: ABC transporter permease [K15554]
AYM40_07855: taurine ABC transporter permease [K15554]
AYM40_07860: sulfonate ABC transporter [K15554]
AYM40_21405: ABC transporter permease [K15554]
AYM40_11395: ABC transporter permease [K15554]
AYM40_22645: ABC transporter permease [K15554]
AYM40_11650: aliphatic sulfonate ABC transporter ATP-binding protein [K15555; EC 7.6.2.14]
AYM40_07850: sulfonate ABC transporter ATP-binding protein [K15555; EC 7.6.2.14]
AYM40_21400: sulfonate ABC transporter ATP-binding protein [K15555; EC 7.6.2.14]
AYM40_11400: mannosyltransferase [K15555; EC 7.6.2.14]
AYM40_22650: mannosyltransferase [K15555; EC 7.6.2.14]
AYM40_09570: molybdenum ABC transporter substrate-binding protein [K02020]
AYM40_27365: ABC transporter substrate-binding protein [K02020]
AYM40_27370: molybdenum ABC transporter permease [K02017, K02018; EC 7.3.2.5]
AYM40_24265: iron ABC transporter substrate-binding protein [K02012]
AYM40_24260: iron ABC transporter permease [K02011]
AYM40_24255: sugar ABC transporter [K02010; EC 7.2.2.7]
AYM40_12250: hypothetical protein [K11069]
AYM40_12245: hypothetical protein [K11070]
AYM40_12240: hypothetical protein [K11071]
AYM40_12235: hypothetical protein [K11072; EC 7.6.2.11]
AYM40_08835: ABC transporter substrate-binding protein [K11073]
AYM40_32650: ABC transporter substrate-binding protein [K11073]
AYM40_28870: ABC transporter substrate-binding protein [K11073]
AYM40_08850: spermidine/putrescine ABC transporter permease [K11074]
AYM40_28885: spermidine/putrescine ABC transporter permease [K11074]
AYM40_08845: spermidine/putrescine ABC transporter permease [K11075]
AYM40_28880: spermidine/putrescine ABC transporter permease [K11075]
AYM40_08840: transporter [K11076; EC 7.6.2.16]
AYM40_28875: transporter [K11076; EC 7.6.2.16]
AYM40_24060: 2-aminoethylphosphonate ABC transporter substrate-binding protein [K11081]
AYM40_24075: phosphonate ABC transporter permease [K11082]
AYM40_24070: phosphonate ABC transporter permease [K11083]
AYM40_24065: 2-aminoethylphosphonate ABC transport system ATP-binding subunit PhnT [K11084]
AYM40_25870: glycine/betaine ABC transporter substrate-binding protein [K02002]
AYM40_25735: glycine/betaine ABC transporter substrate-binding protein [K02002]
AYM40_25725: choline ABC transporter permease subunit [K02001]
AYM40_25720: glycine betaine/L-proline ABC transporter ATP-binding protein [K02000; EC 7.6.2.9]
AYM40_16875: maltose/maltodextrin transporter ATP-binding protein [K10111; EC 7.5.2.-]
AYM40_03920: sugar ABC transporter ATP-binding protein [K10112; EC 7.5.2.-]
AYM40_34035: ABC transporter [K10112; EC 7.5.2.-]
AYM40_16895: sugar ABC transporter substrate-binding protein [K10227]
AYM40_16890: sugar ABC transporter permease [K10228]
AYM40_16885: sugar ABC transporter permease [K10229]
AYM40_23695: toluene tolerance protein [K07323]
AYM40_18625: hypothetical protein [K07323]
AYM40_35455: ABC transporter [K07323]
AYM40_01170: ABC transporter substrate-binding protein [K02067]
AYM40_18635: outer membrane lipid asymmetry maintenance protein MlaD [K02067]
AYM40_01160: ABC transporter permease [K02066]
AYM40_18640: ABC transporter permease [K02066]
AYM40_18620: anti-anti-sigma factor [K07122]
AYM40_01165: ABC transporter ATP-binding protein [K02065]
AYM40_18645: ABC transporter ATP-binding protein [K02065]
AYM40_08805: hypothetical protein [K07335]
AYM40_13595: hypothetical protein [K07335]
AYM40_08795: sugar ABC transporter permease [K23535]
AYM40_08800: ABC transporter permease [K23536]
AYM40_08790: ABC transporter [K23537]
AYM40_03905: sugar ABC transporter substrate-binding protein [K17315]
AYM40_03910: ABC transporter permease [K17316]
AYM40_03915: sugar ABC transporter permease [K17317]
AYM40_09045: LacI family transcriptional regulator [K10439]
AYM40_29015: LacI family transcriptional regulator [K10439]
AYM40_29295: hypothetical protein [K10439]
AYM40_32450: LacI family transcriptional regulator [K10439]
AYM40_30865: LacI family transcriptional regulator [K10439]
AYM40_11910: ribose ABC transporter substrate-binding protein [K10439]
AYM40_21835: ABC transporter substrate-binding protein [K10439]
AYM40_22885: sugar ABC transporter substrate-binding protein [K10439]
AYM40_29000: ABC transporter permease [K10440]
AYM40_29005: ABC transporter permease [K10440]
AYM40_32455: ribose ABC transporter permease [K10440]
AYM40_30855: ABC transporter permease [K10440]
AYM40_11920: ribose ABC transporter permease [K10440]
AYM40_11915: ABC transporter [K10440, K10441; EC 7.5.2.7]
AYM40_29010: sugar ABC transporter ATP-binding protein [K10441; EC 7.5.2.7]
AYM40_32460: D-ribose transporter ATP-binding protein [K10441; EC 7.5.2.7]
AYM40_17750: sugar ABC transporter substrate-binding protein [K10537]
araH (AYM40_17740): L-arabinose ABC transporter permease AraH [K10538]
araG (AYM40_17745): L-arabinose transporter ATP-binding protein [K10539; EC 7.5.2.12]
AYM40_30885: sugar ABC transporter [K10552]
AYM40_30890: ABC transporter permease [K10553]
AYM40_30895: sugar ABC transporter ATP-binding protein [K10554]
AYM40_18335: glycerol-3-phosphate ABC transporter substrate-binding protein [K05813]
AYM40_18340: glycerol-3-phosphate transporter permease [K05814]
AYM40_18345: glycerol-3-phosphate transporter [K05815]
AYM40_18350: glycerol-3-phosphate ABC transporter ATP-binding protein [K05816; EC 7.6.2.10]
AYM40_14420: phosphate ABC transporter substrate-binding protein [K02040]
pstC (AYM40_14415): phosphate transporter permease subunit PstC [K02037]
pstA (AYM40_14410): phosphate transporter permease subunit PtsA [K02038]
AYM40_14405: phosphate ABC transporter ATP-binding protein [K02036; EC 7.3.2.1]
AYM40_31130: phosphonate ABC transporter substrate-binding protein [K02044]
AYM40_31135: phosphonate ABC transporter permease [K02042]
AYM40_31125: phosphonate ABC transporter ATP-binidng protein [K02041; EC 7.3.2.2]
AYM40_06425: ABC transporter substrate-binding protein [K10013]
AYM40_15785: ABC transporter substrate-binding protein [K10013]
AYM40_32335: ABC transporter substrate-binding protein [K10013]
AYM40_00210: ABC transporter substrate-binding protein [K10013]
AYM40_31350: ABC transporter substrate-binding protein [K10013]
AYM40_34900: ABC transporter substrate-binding protein [K10013]
AYM40_32310: ABC transporter substrate-binding protein [K10013]
AYM40_04165: amino acid ABC transporter permease [K10015]
AYM40_06375: amino acid ABC transporter permease [K10015]
AYM40_15795: amino acid ABC transporter permease [K10015]
AYM40_32300: amino acid ABC transporter permease [K10015]
AYM40_04170: histidine ABC transporter permease [K10016]
AYM40_06370: histidine ABC transporter permease [K10016]
AYM40_15790: histidine ABC transporter permease [K10016]
AYM40_32305: histidine ABC transporter permease [K10016]
AYM40_04160: amino acid transporter [K10017; EC 7.4.2.1]
AYM40_15680: amino acid transporter [K10017; EC 7.4.2.1]
AYM40_06380: amino acid transporter [K10017; EC 7.4.2.1]
AYM40_15800: amino acid transporter [K10017; EC 7.4.2.1]
AYM40_32295: amino acid transporter [K10017; EC 7.4.2.1]
AYM40_17530: ABC transporter [K10001]
AYM40_17520: amino acid ABC transporter permease [K10002]
AYM40_17525: amino acid ABC transporter permease [K10003]
artP (AYM40_17515): arginine transporter ATP-binding subunit [K10004; EC 7.4.2.1]
artP (AYM40_10615): arginine transporter ATP-binding subunit [K10004; EC 7.4.2.1]
AYM40_24295: ABC transporter substrate-binding protein [K10018]
AYM40_15710: ABC transporter substrate-binding protein [K10018]
AYM40_15685: ABC transporter permease [K10019]
AYM40_24305: ABC transporter permease [K10019]
AYM40_24300: ABC transporter permease [K10020]
AYM40_15690: ABC transporter permease [K10020]
AYM40_24310: amino acid transporter [K10021; EC 7.4.2.1]
AYM40_11730: cysteine ABC transporter substrate-binding protein [K02424]
AYM40_13785: amino acid ABC transporter substrate-binding protein [K02424]
AYM40_11735: ABC transporter permease [K10009]
AYM40_13780: cysteine ABC transporter permease [K10009]
AYM40_13775: ATP-binding protein [K10010; EC 7.4.2.1]
AYM40_00670: branched chain amino acid ABC transporter substrate-binding protein [K01999]
AYM40_05805: branched chain amino acid ABC transporter substrate-binding protein [K01999]
AYM40_01120: branched-chain amino acid ABC transporter substrate-binding protein [K01999]
AYM40_25685: ethanolamine utilization protein EutJ [K01999]
AYM40_06325: branched chain amino acid ABC transporter substrate-binding protein [K01999]
AYM40_31805: ABC transporter substrate-binding protein [K01999]
AYM40_16310: branched chain amino acid ABC transporter substrate-binding protein [K01999]
AYM40_27120: branched chain amino acid ABC transporter substrate-binding protein [K01999]
AYM40_19995: branched chain amino acid ABC transporter substrate-binding protein [K01999]
AYM40_20115: branched-chain amino acid ABC transporter substrate-binding protein [K01999]
AYM40_03635: branched-chain amino acid ABC transporter substrate-binding protein [K01999]
AYM40_05150: ABC transporter permease [K01999]
AYM40_20135: ABC transporter permease [K01999]
AYM40_16580: branched chain amino acid ABC transporter substrate-binding protein [K01999]
AYM40_14240: ABC transporter permease [K01997]
AYM40_05800: ABC transporter permease [K01997]
AYM40_25705: ABC transporter permease [K01997]
AYM40_31835: ABC transporter permease [K01997, K01998]
AYM40_16305: ABC transporter permease [K01997]
AYM40_20110: ABC transporter permease [K01997]
AYM40_20130: ABC transporter permease [K01997]
AYM40_14235: branched-chain amino acid ABC transporter permease [K01995, K01998]
AYM40_05795: ABC transporter [K01995, K01998]
AYM40_20105: hypothetical protein [K01995, K01998]
AYM40_16300: ABC transporter ATP-binding protein [K01998]
AYM40_20125: ABC transporter permease [K01998]
AYM40_25700: ABC transporter permease [K01998]
AYM40_14230: ABC transporter ATP-binding protein [K01995]
livG (AYM40_25695): high-affinity branched-chain amino acid ABC transporter ATP-binding protein LivG [K01995]
AYM40_31830: ABC transporter ATP-binding protein [K01995]
AYM40_16295: ABC transporter ATP-binding protein [K01995]
AYM40_20145: ABC transporter ATP-binding protein [K01995]
AYM40_05790: ABC transporter ATP-binding protein [K01996]
AYM40_14225: ABC transporter ATP-binding protein [K01996]
AYM40_16290: ABC transporter ATP-binding protein [K01996]
AYM40_20100: ABC transporter ATP-binding protein [K01996]
AYM40_20140: ABC transporter ATP-binding protein [K01996]
livF (AYM40_25690): ABC transporter ATP-binding protein [K01996]
AYM40_31825: ABC transporter ATP-binding protein [K01996]
AYM40_15055: metal ABC transporter substrate-binding protein [K02073]
AYM40_01515: metal ABC transporter substrate-binding protein [K02073]
AYM40_15920: metal ABC transporter substrate-binding protein [K02073]
AYM40_15060: DL-methionine transporter permease subunit [K02072]
AYM40_15065: phosphate ABC transporter ATP-binding protein [K02071]
AYM40_03585: branched-chain amino acid ABC transporter substrate-binding protein [K11959]
AYM40_03580: urea ABC transporter permease [K11960]
AYM40_03575: urea ABC transporter permease subunit UrtC [K11961]
AYM40_03570: urea ABC transporter ATP-binding protein UrtD [K11962]
AYM40_03565: urea ABC transporter ATP-binding subunit UrtE [K11963]
AYM40_31645: peptide ABC transporter substrate-binding protein [K15580]
oppB (AYM40_31650): oligopeptide transporter permease [K15581]
AYM40_31655: peptide ABC transporter permease [K15582]
oppD (AYM40_31660): oligopeptide transporter ATP-binding component [K15583]
AYM40_31665: peptide ABC transporter ATP-binding protein [K10823]
AYM40_01045: peptide ABC transporter substrate-binding protein [K12368]
AYM40_19375: peptide ABC transporter substrate-binding protein [K12368]
AYM40_19380: peptide ABC transporter substrate-binding protein [K12368]
AYM40_19370: peptide ABC transporter permease [K12369]
AYM40_19365: peptide transporter [K12370]
dppD (AYM40_19360): peptide ABC transporter ATP-binding protein [K12371]
AYM40_19355: peptide ABC transporter ATP-binding protein [K12372]
AYM40_12970: peptide ABC transporter substrate-binding protein [K13893]
AYM40_05935: peptide ABC transporter substrate-binding protein [K13893]
AYM40_12965: microcin ABC transporter permease [K13894]
AYM40_05940: microcin ABC transporter permease [K13894]
AYM40_12960: peptide ABC transporter permease [K13895]
AYM40_05945: peptide ABC transporter permease [K13895]
AYM40_12955: microcin ABC transporter ATP-binding protein [K13896]
AYM40_05950: microcin ABC transporter ATP-binding protein [K13896]
AYM40_03105: sugar ABC transporter permease [K09690]
AYM40_03110: ABC transporter ATP-binding protein [K09691; EC 7.5.2.14]
AYM40_13305: cell division protein FtsX [K09808]
AYM40_13300: lipoprotein ABC transporter ATP-binding protein [K09810; EC 7.6.2.-]
AYM40_03685: LPS export ABC transporter permease LptF [K07091]
AYM40_03680: LPS export ABC transporter permease LptG [K11720]
AYM40_01725: LPS export ABC transporter ATP-binding protein [K06861; EC 7.5.2.5]
AYM40_04585: lipid ABC transporter permease/ATP-binding protein [K11085; EC 7.5.2.6]
AYM40_06460: peptidase C39 [K11004]
AYM40_33805: peptidase C39 [K11004]
AYM40_02075: metal ABC transporter permease [K24821]
AYM40_02560: protease/lipase ABC transporter ATP-binding protein [K12541]
AYM40_34070: ABC transporter ATP-binding protein [K02471]
AYM40_18670: ABC transporter ATP-binding protein [K02471]

Compounds on the reference map, across all species:
Orthophosphate; L-Glutamate; D-Glucose; Heme; Manganese; Glycine; Zinc cation; L-Alanine; L-Lysine; L-Aspartate; Glutathione; Sulfate; L-Arginine; L-Glutamine; L-Serine; Copper; L-Ornithine; L-Phenylalanine; Urea; Nitrite; Sucrose; sn-Glycerol 3-phosphate; D-Fructose; Oligopeptide; Dipeptide; Choline; Glycerol; Biotin; D-Ribose; L-Leucine; Putrescine; L-Histidine; myo-Inositol; N-Acetyl-D-glucosamine; L-Proline; L-Amino acid; D-Mannose; Cobalt ion; D-Xylose; L-Valine; Cellobiose; L-Threonine; Maltose; Adenosine; Lactose; Nitrate; Taurine; Riboflavin; L-Arabinose; HCO3-; Nickel; Inosine; Uridine; Spermidine; Thiosulfate; Deoxyguanosine; D-Galacturonate; Lipopolysaccharide; Thiamine; Xylitol; Guanosine; Mannitol; L-Isoleucine; 5-Aminolevulinate; Pectate; Cytidine; Carnitine; L-Cystine; Raffinose; Erythritol; Deoxyuridine; Deoxyadenosine; Betaine; D-Sorbitol; D-Methionine; Phospholipid; Deoxycytidine; Choline sulfate; Cyclomaltodextrin; alpha,alpha-Trehalose; Orthophosphoric monoester; Hydroxyproline; Inositol 1-phosphate; 4-Trimethylammoniobutanoate; 4-Amino-5-hydroxymethyl-2-methylpyrimidine; Sodium cation; Cyanate; D-Allose; Phthalate; Xylobiose; Bacitracin; Chitobiose; Nopaline; D-Rhamnose; Xanthosine; Lipoprotein; Maltotriose; Maltodextrin; Oleandomycin; Isomaltotriose; Digalacturonate; 2-Aminoethylphosphonate; Galactose oligosaccharide; Methyl beta-D-galactoside; (E)-4-(Trimethylammonio)but-2-enoate; Octopine; Ciprofloxacin; Melibiose; Deoxyinosine; Vitamin B12; Fe(III)hydroxamate; Fe(III)dicitrate; Fe-enterobactin; Molybdate; Norfloxacin; Capsular polysaccharide; Lipo-oligosaccharide; Teichoic acid; Hemine; Sparfloxacin; Moxifloxacin; Polymyxin B; Colistin sulfate; Fe2+; Fe3+; Alkanesulfonate; Coelichelin; AI-2; Mannopine; Nickel(2+); N-Formyl-4-amino-5-aminomethyl-2-methylpyrimidine; alpha-1,5-L-Arabinobiose; alpha-1,5-L-Arabinotriose; alpha-1,5-L-Arabinotetraose; Aldotetraouronic acid; Tungstate; D-Galactofuranose; S-Methyl-L-cysteine; Maltotetraose
